AGORA2 Pseudomonas aeruginosa PA21 ST175: Lysine metabolism
Organism: Pseudomonas aeruginosa PA21 ST175
25 reactions and 31 genes.
Reactions are grouped by the subsystem they have in other AGORA2 strains.

1. Delta1-piperideine-2-carboxylate reductase, EC 1.5.1.21
   L-pipecolic acid + NAD+ ⇌ 1-piperideine-2-carboxylate + H+ + NADH  (cytoplasm)
   Genes: H123_RS02995

2. Delta1-piperideine-2-carboxylate reductase, EC 1.5.1.21
   L-pipecolic acid + NADP+ ⇌ 1-piperideine-2-carboxylate + H+ + NADPH  (cytoplasm)
   Genes: H123_RS02995

3. 3-aminobutyryl-CoA ammonia-lyase, EC 4.3.1.14
   L-3-Aminobutyryl-CoA + H+ → crotonoyl-CoA(4-) + Ammonium  (cytoplasm)
   Genes: WP_003098735.1

4. Lysine biosynthesis AAA pathway 2/AcetylCoA to Lysine
   N2-Acetyl-L-aminoadipyl-delta-phosphate + NADPH → N2-Acetyl-L-aminoadipate semialdehyde + NADP+ + phosphate  (cytoplasm)
   Genes: H123_RS05945 or WP_003104203.1 or H123_RS27355 or WP_003104205.1

5. 5-Aminopentanamide amidohydrolase, EC 3.5.1.30
   5-Aminopentanamide + H2O → 5-Aminopentanoate + Ammonium  (cytoplasm)
   Genes: H123_RS04565 or H123_RS04565

6. 5-aminopentanoate:2-oxoglutarate aminotransferase, EC 2.6.1.48
   5-Aminopentanoate + 2-Oxoglutarate ⇌ L-glutamate + 5-Oxopentanoate  (cytoplasm)

7. succinyldiaminopimelate transaminase, EC 2.6.1.17
   2-Oxoglutarate + N-Succinyl-LL-2,6-diaminoheptanedioate ⇌ L-glutamate + N-Succinyl-2-L-amino-6-oxoheptanedioate  (cytoplasm)
   Genes: 1285581.3.854_10.peg

8. glutarate-semialdehyde:NAD+ oxidoreductase, EC 1.2.1.20
   H2O + NAD+ + 5-Oxopentanoate ⇌ Glutarate + 2 H+ + NADH  (cytoplasm)
   Genes: H123_RS17230

9. glutaryl-CoA synthetase, EC 6.2.1.6
   ATP + CoA + Glutarate → ADP + glutaryl-CoA(5-) + phosphate  (cytoplasm)

10. N2-(D-1-carboxylethyl)-L-lysine:NADP+ oxidoreductase (L-lysine-forming)
   H2O + Lysopine + NADP+ ⇌ H+ + L-lysine + NADPH + Pyruvate  (cytoplasm)
   Genes: WP_003100962.1 or H123_RS13200

11. lysine decarboxylase, EC 4.1.1.18
   H+ + L-lysine → 1,5-Diaminopentane + CO2  (cytoplasm)
   Genes: WP_003095365.1 or H123_RS08600

12. Cadaverine aminotranferase
   1,5-Diaminopentane + 2-Oxoglutarate → L-glutamate + H2O + H+ + Piperideine  (cytoplasm)

13. Piperideine dehydrogenase, EC 1.5.1
   2 H2O + NAD+ + Piperideine → 5-Aminopentanoate + H+ + NADH  (cytoplasm)

14. L-lysine:oxygen 6-oxidoreductase (deaminating)
   H2O + L-lysine + O2 → L-allysine + Hydrogen peroxide + Ammonium  (cytoplasm)
   Genes: WP_003120522.1 or H123_RS03080

15. Lysine racemase
   L-lysine ⇌ D-lysine  (cytoplasm)
   Genes: H123_RS10505 or H123_RS23935 or H123_RS08150

16. 4-hydroxy-tetrahydrodipicolinate synthase
   L-Aspartate 4-semialdehyde + Pyruvate ⇌ 4-hydroxy-tetrahydrodipicolinate + H2O + H+  (cytoplasm)
   Genes: 1285581.3.326.peg or 1285581.3.5641.peg

17. 4-hydroxy-tetrahydrodipicolinate reductase
   4-hydroxy-tetrahydrodipicolinate + H+ + NADH ⇌ H2O + NAD+ + 2,3,4,5-Tetrahydrodipicolinate  (cytoplasm)
   Genes: 1285581.3.4767.peg

18. tetrahydrodipicolinate succinylase, EC 2.3.1.117
   H2O + Succinyl-CoA + 2,3,4,5-Tetrahydrodipicolinate → CoA + N-Succinyl-2-L-amino-6-oxoheptanedioate  (cytoplasm)
   Genes: 1285581.3.847.peg

19. N-acetyl-L,L-diaminopimelate deacetylase, EC 3.5.1.47
   H2O + N6-Acetyl-LL-2,6-diaminoheptanedioate ⇌ LL-2,6-Diaminoheptanedioate + Acetate  (cytoplasm)
   Genes: 1285581.3.5484_17.peg

20. diaminopimelate epimerase, EC 5.1.1.7
   LL-2,6-Diaminoheptanedioate ⇌ meso-2,6-Diaminoheptanedioate  (cytoplasm)
   Genes: H123_RS26965 or WP_003098223.1

21. diaminopimelate decarboxylase, EC 4.1.1.20
   meso-2,6-Diaminoheptanedioate + H+ → CO2 + L-lysine  (cytoplasm)
   Genes: 1285581.3.2335_22.peg or 1285581.3.3134_22.peg or 1285581.3.5892_21.peg

22. HMR 6975, EC 2.1.1.43
   S-Adenosyl-L-methionine + Peptidyl-L-lysine → Protein N6-Methyl-L-Lysine + S-Adenosyl-L-homocysteine  (cytoplasm)
   Genes: H123_RS27095

23. S-Adenosyl-L-Methionine:Cytochrome-C-L-Lysine N6-Methyltransferase, EC 2.1.1.43
   Protein N6-Methyl-L-Lysine + S-Adenosyl-L-methionine → Protein N6,N6-dimethyl-L-lysine + S-Adenosyl-L-homocysteine  (cytoplasm)
   Genes: H123_RS27095

24. L-pipecolate oxidase (1.5.3.7)
   L-pipecolic acid + O2 → Hydrogen peroxide + H+ + 1-piperideine-6-carboxylate  (cytoplasm)
   Genes: H123_RS01820

25. succinyl-diaminopimelate desuccinylase, EC 3.5.1.18
   H2O + N-Succinyl-LL-2,6-diaminoheptanedioate → LL-2,6-Diaminoheptanedioate + Succinate  (cytoplasm)
   Genes: 1285581.3.503.peg